One subsystem of filtered-Reactions.tbl (DriesClose/Validation-PaRMMoSaHN), a genome-scale metabolic model of an organism or community that the file does not name: 21 reactions and 8 genes.

- NAD + Ethanol <=> H+ + NADH + Acetaldehyde in the cytosol. Ethanol:NAD+ oxidoreductase (EC 1.1.1.1), encoded by HFBJIN_01535 or HFBJIN_08875 or HFBJIN_11365. KEGG R00754; MetaNetX MNXR95725.
- NAD + Glycerol <=> H+ + NADH + D-Glyceraldehyde in the cytosol. Glycerol:NAD+ oxidoreductase (EC 1.1.1.1), encoded by HFBJIN_01535 or HFBJIN_08875 or HFBJIN_09995 or HFBJIN_11365 or HFBJIN_12605 or HFBJIN_20295. KEGG R01036; MetaNetX MNXR95709.
- 2-Oxoglutarate + L-Leucine <=> L-Glutamate + 4MOP in the cytosol. L-Leucine:2-oxoglutarate aminotransferase (EC 2.6.1.42), encoded by HFBJIN_05660. KEGG R01090; MetaNetX MNXR96229.
- 2-Oxoglutarate + L-Valine <=> L-Glutamate + 3-Methyl-2-oxobutanoate in the cytosol. L-Valine:2-oxoglutarate aminotransferase (EC 2.6.1.42), encoded by HFBJIN_05660. KEGG R01214; MetaNetX MNXR96230.
- 2-Oxoglutarate + L-Isoleucine <=> L-Glutamate + 3MOP in the cytosol. L-Isoleucine:2-oxoglutarate aminotransferase (EC 2.6.1.42), encoded by HFBJIN_05660. KEGG R02199; MetaNetX MNXR96228.
- H+ + 3MOP => CO2 + 2-Methylbutanal in the cytosol. (3S)-3-Methyl-2-oxopentanoate carboxy-lyase (EC 4.1.1.72), no gene assigned. KEGG R03894; MetaNetX MNXR94925.
- NAD + Retinol <=> H+ + NADH + Retinal in the cytosol. Retinol:NAD+ oxidoreductase (EC 1.1.1.1), encoded by HFBJIN_01535 or HFBJIN_08875 or HFBJIN_11365. KEGG R02124; MetaNetX MNXR103439.
- H+ + NADH + Propanal <=> NAD + Optal in the cytosol. Propane-1,3-diol:NAD+ 1-oxidoreductase (EC 1.1.1.1), encoded by HFBJIN_01535 or HFBJIN_08875 or HFBJIN_10130 or HFBJIN_11365. KEGG R02377; MetaNetX MNXR95727.
- NAD + 2-phenylethanol <=> H+ + NADH + alpha-Tolualdehyde in the cytosol. Phenylethylalcohol:NAD+ oxidoreductase (EC 1.1.1.1), encoded by HFBJIN_01535 or HFBJIN_08875 or HFBJIN_11365. KEGG R02611; MetaNetX MNXR95722.
- NAD + Tyrosol <=> H+ + NADH + 4-Hydroxyphenylacetaldehyde in the cytosol. 4-Hydroxyphenylethanol:NAD+ oxidoreductase (EC 1.1.1.1), encoded by HFBJIN_01535 or HFBJIN_08875 or HFBJIN_11365. KEGG R04304; MetaNetX MNXR108795.
- NAD + 5beta-Cholestane-3alpha,7alpha,26-triol <=> H+ + NADH + 3alpha,7alpha-Dihydroxy-5beta-cholestan-26-al in the cytosol. rxn03282 (EC 1.1.1.1), encoded by HFBJIN_01535 or HFBJIN_08875 or HFBJIN_11365. KEGG R04805; MetaNetX MNXR109129.
- NAD + 3,4-Dihydroxyphenylethyleneglycol <=> H+ + NADH + 3,4-Dihydroxymandelaldehyde in the cytosol. 3,4-Dihydroxyphenylethyleneglycol:NAD+ oxidoreductase (EC 1.1.1.1), encoded by HFBJIN_01535 or HFBJIN_08875 or HFBJIN_11365. KEGG R04880; MetaNetX MNXR94833.
- NAD + Isoamyl alcohol <=> H+ + NADH + 3-Methylbutanal in the cytosol. 3-Methylbutanol:NAD(P) oxidoreductase (EC 1.1.1.1), encoded by HFBJIN_01535 or HFBJIN_08875 or HFBJIN_11365. MetaNetX MNXR95720.
- NAD + 1-Naphthalenemethanol <=> H+ + NADH + 1-Naphthaldehyde in the cytosol. 1-hydroxymethylnaphthalene:NAD+ oxidoreductase (EC 1.1.1.1), encoded by HFBJIN_01535 or HFBJIN_08875 or HFBJIN_11365. KEGG R06917; MetaNetX MNXR110642.
- NAD + (2-Naphthyl)methanol <=> H+ + NADH + 2-Naphthaldehyde in the cytosol. (2-naphthyl)methanol:NAD+ oxidoreductase (EC 1.1.1.1), encoded by HFBJIN_01535 or HFBJIN_08875 or HFBJIN_11365. KEGG R06927; MetaNetX MNXR110652.
- H+ + NADH + Chloral hydrate => H2O + NAD + Trichloroethanol in the cytosol. Trichloroethanol:NAD+ oxidoreductase (EC 1.1.1.1), encoded by HFBJIN_01535 or HFBJIN_08875 or HFBJIN_11365. KEGG R07105; MetaNetX MNXR110813.
- H+ + NADH + Aldophosphamide <=> NAD + Alcophosphamide in the cytosol. alcophosphamide:NAD+ oxidoreductase (EC 1.1.1.1), encoded by HFBJIN_01535 or HFBJIN_08875 or HFBJIN_11365. KEGG R08281; MetaNetX MNXR111836.
- NAD + 2-Phenyl-1,3-propanediol monocarbamate <=> H+ + NADH + 3-Carbamoyl-2-phenylpropionaldehyde in the cytosol. 2-phenyl-1,3-propanediol monocarbamate:NAD+ oxidoreductase (EC 1.1.1.1), encoded by HFBJIN_01535 or HFBJIN_08875 or HFBJIN_11365. KEGG R08306; MetaNetX MNXR111858.
- NAD + 4-Hydroxy-5-phenyltetrahydro-1,3-oxazin-2-one <=> H+ + NADH + 5-Phenyl-1,3-oxazinane-2,4-dione in the cytosol. 4-hydroxy-5-phenyltetrahydro-1,3-oxazin-2-one:NAD+ oxidoreductase (EC 1.1.1.1), encoded by HFBJIN_01535 or HFBJIN_08875 or HFBJIN_11365. KEGG R08310; MetaNetX MNXR111862.
- NAD + trans-3-Chloro-2-propene-1-ol <=> H+ + NADH + 3-Chloroallyl aldehyde in the cytosol. trans-3-Chloro-2-propene-1-ol:NAD+ oxidoreductase (EC 1.1.1.1), encoded by HFBJIN_01535 or HFBJIN_08875 or HFBJIN_11365. KEGG R05233; MetaNetX MNXR109409.
- NAD + cis-3-Chloro-2-propene-1-ol <=> H+ + NADH + cis-3-Chloroallyl aldehyde in the cytosol. cis-3-Chloro-2-propene-1-ol:NAD+ oxidoreductase (EC 1.1.1.1), encoded by HFBJIN_01535 or HFBJIN_08875 or HFBJIN_11365. KEGG R05234; MetaNetX MNXR109410.

Genes: HFBJIN_01535, HFBJIN_08875, HFBJIN_11365, HFBJIN_09995, HFBJIN_12605, HFBJIN_20295, HFBJIN_05660, HFBJIN_10130

Subsystem: L-valine degradation II